Inositol phosphate metabolism in Acinetobacter calcoaceticus TG19585
Subsystem of AGORA2 Acinetobacter calcoaceticus TG19585, a genome-scale metabolic model of Acinetobacter calcoaceticus TG19585, version 2.01. It holds 8 reactions and 12 genes.

- H2O + 1-phosphatidyl-1D-myo-inositol 3,4-bisphosphate(5-) => 1-phosphatidyl-1D-myo-inositol 3-phosphate(3-) + phosphate in the cytosol. 1-Phosphatidyl-1D-Myo-Inositol-3, 4-Bisphosphate 4-Phosphohydrolase (EC 3.1.3.66), encoded by B789_RS0115655.
- ATP + 1D-myo-inositol 1,4,5-trisphosphate(6-) => ADP + H+ + 1D-myo-inositol 1,3,4,5-tetrakisphosphate(8-) in the cytosol. Inositol-1, 4, 5-Trisphosphate 3-Kinase, encoded by WP_017389495.1 or B789_RS0115455.
- H2O + 1D-myo-inositol 1-phosphate(2-) => myo-inositol + phosphate in the cytosol. Myo-Inositol 1-Phosphatase (EC 3.1.3.25), encoded by B789_RS0107760.
- H2O + 1D-myo-Inositol 3,4-bisphosphate => 1D-myo-inositol 3-phosphate(2-) + phosphate in the cytosol. Inositol-3, 4-Bisphosphate 4-Phosphatase (EC 3.1.3.66), encoded by B789_RS0115655.
- H2O + 1D-myo-inositol 3-phosphate(2-) => myo-inositol + phosphate in the cytosol. Myo-Inositol 3-Phosphatase (EC 3.1.3.25), encoded by B789_RS0107760.
- H2O + 1D-myo-inositol 4-phosphate(2-) => myo-inositol + phosphate in the cytosol. Myo-Inositol 4-Phosphatase (EC 3.1.3.25), encoded by B789_RS0107760.
- H2O + myo-inositol hexakisphosphate(12-) <=> myo-inositol 1,3,4,5,6-pentakisphosphate(10-) + phosphate in the cytosol. myo-Inositol-hexakisphosphate 6-phosphohydrolase, encoded by WP_017389786.1 or B789_RS0117595 or B789_RS0111140 or B789_RS0105895 or B789_RS0102175 or WP_017387888.1 or B789_RS0107075.
- ATP + 1-phosphatidyl-1D-myo-inositol 4-phosphate(3-) <=> ADP + H+ + phosphatidylinositol 4,5-bisphosphate in the cytosol. ATP:1-phosphatidyl-1D-myo-inositol-4-phosphate 5-phosphotransferase, encoded by aroK.

Genes: B789_RS0115655, WP_017389495.1, B789_RS0115455, B789_RS0107760, WP_017389786.1, B789_RS0117595, B789_RS0111140, B789_RS0105895, B789_RS0102175, WP_017387888.1, B789_RS0107075, aroK